One subsystem of iJB785 (SophiaSantos/DesignOptimizationMicrobialCommunities), a genome-scale metabolic model of Synechococcus elongatus PCC 7942 = FACHB-805: 23 reactions and 45 genes.
The model file names no subsystems; reactions are grouped by the subsystem or pathway that their identifiers have in BiGG, VMH, KEGG or MetaCyc, so a group may be only a fragment of its pathway.

1. Bicarbonate transport (Na/HCO3 cotransport periplasme)
   Sodium [periplasm] + HCO3- [periplasm] <-> Sodium [cytosol] + HCO3- [cytosol]
   Genes: Synpcc7942_1475

2. Copper transport via ABC system (periplasm), EC 3.6.3.4
   ATP [cytosol] + H2O [cytosol] + Copper [periplasm] -> H+ [cytosol] + Copper [cytosol] + Orthophosphate [cytosol] + ADP [cytosol]
   Genes: Synpcc7942_1570 or Synpcc7942_2317

3. Sodium:potassium antiporter (periplasm to cytosol)
   Potassium [periplasm] + Sodium [cytosol] -> Potassium [cytosol] + Sodium [periplasm]
   Genes: Synpcc7942_1080 and Synpcc7942_1081

4. D-alanine transport via ABC peptide transporter
   ATP [cytosol] + H2O [cytosol] + D-Alanine [periplasm] -> H+ [cytosol] + D-Alanine [cytosol] + Orthophosphate [cytosol] + ADP [cytosol]
   Genes: Synpcc7942_0445 and Synpcc7942_0821 and Synpcc7942_0822 and Synpcc7942_1169 and Synpcc7942_1305 and Synpcc7942_2236

5. Spermidine transport via ABC system (periplasm), EC 3.6.3.31
   Spermidine [periplasm] + ATP [cytosol] + H2O [cytosol] -> H+ [cytosol] + Orthophosphate [cytosol] + ADP [cytosol] + Spermidine [cytosol]
   Genes: Synpcc7942_2266

6. H+ export PcxA
   H+ [cytosol] -> H+ [periplasm]
   Genes: Synpcc7942_0991

7. Plastoquinine insertion into the cytoplasmic membrane
   Plastoquinol-9 [cytosol] -> Plastoquinol-9 [PLASMA_MEMBRANE]

8. L-arginine transport via ABC system (periplasm), EC 3.6.3.21
   ATP [cytosol] + L-Arginine [periplasm] + H2O [cytosol] -> L-Arginine [cytosol] + H+ [cytosol] + Orthophosphate [cytosol] + ADP [cytosol]
   Genes: Synpcc7942_0246 and Synpcc7942_0247 and Synpcc7942_0248 and Synpcc7942_0249

9. Cyanate transport
   ATP [cytosol] + Cyanate [periplasm] + H2O [cytosol] -> H+ [cytosol] + Cyanate [cytosol] + Orthophosphate [cytosol] + ADP [cytosol]
   Genes: Synpcc7942_2105 and Synpcc7942_2106 and Synpcc7942_2107

10. Proton (H+) P-type ATPase (uptake, periplasm)
   ATP [cytosol] + H2O [cytosol] + H+ [periplasm] -> 2 H+ [cytosol] + Orthophosphate [cytosol] + ADP [cytosol]

11. Nitrite ABC ATPase (uptake, periplasm)
   ATP [cytosol] + H2O [cytosol] + Nitrite [periplasm] -> H+ [cytosol] + Orthophosphate [cytosol] + ADP [cytosol] + Nitrite [cytosol]
   Genes: Synpcc7942_2105 and Synpcc7942_2106 and Synpcc7942_2107

12. CO2 transporter via diffusion (periplasm)
   CO2 [periplasm] <-> CO2 [cytosol]

13. Nitrate transport via ABC system (periplasm), EC 3.6.3.26
   ATP [cytosol] + H2O [cytosol] + Nitrate [periplasm] -> H+ [cytosol] + Nitrate [cytosol] + Orthophosphate [cytosol] + ADP [cytosol]
   Genes: Synpcc7942_1236 and Synpcc7942_1237 and Synpcc7942_1238 and Synpcc7942_1239

14. Chloride transport out via proton antiport (1:1) (periplasm)
   Chloride [cytosol] + H+ [cytosol] -> Chloride [periplasm] + H+ [periplasm]
   Genes: Synpcc7942_1257 and Synpcc7942_1576 and Synpcc7942_1588

15. Na+ export via NADPH dependent Mnh complex
   NADPH [cytosol] + Sodium [cytosol] + Plastoquinone-9 [PLASMA_MEMBRANE] + H+ [periplasm] -> NADP+ [cytosol] + Plastoquinol-9 [PLASMA_MEMBRANE] + Sodium [periplasm]
   Genes: Synpcc7942_1468 and Synpcc7942_1469 and Synpcc7942_1470 and Synpcc7942_1471 and Synpcc7942_1472 and Synpcc7942_1473 and Synpcc7942_1474

16. Putrescine transport via ABC system (periplasm), EC 3.6.3.31
   ATP [cytosol] + Putrescine [periplasm] + H2O [cytosol] -> H+ [cytosol] + Putrescine [cytosol] + Orthophosphate [cytosol] + ADP [cytosol]
   Genes: Synpcc7942_2266

17. Bicarbonate transport via ABC system (periplasm)
   ATP [cytosol] + H2O [cytosol] + HCO3- [periplasm] -> H+ [cytosol] + Orthophosphate [cytosol] + HCO3- [cytosol] + ADP [cytosol]
   Genes: Synpcc7942_1488 and Synpcc7942_1489 and Synpcc7942_1490 and Synpcc7942_1491

18. D-alanyl-D-alanine (DalaDala) transport via ABC system (periplasm)
   ATP [cytosol] + H2O [cytosol] + D-Alanyl-D-alanine [periplasm] -> H+ [cytosol] + D-Alanyl-D-alanine [cytosol] + Orthophosphate [cytosol] + ADP [cytosol]
   Genes: Synpcc7942_0445 and Synpcc7942_0821 and Synpcc7942_0822 and Synpcc7942_1169 and Synpcc7942_1305 and Synpcc7942_2236

19. H2O transport via diffusion (periplasm)
   H2O [periplasm] <-> H2O [cytosol]

20. L-leucine transport via ABC system (periplasm)
   ATP [cytosol] + H2O [cytosol] + L-Leucine [periplasm] -> H+ [cytosol] + L-Leucine [cytosol] + Orthophosphate [cytosol] + ADP [cytosol]
   Genes: Synpcc7942_0815 and Synpcc7942_1861 and Synpcc7942_1893 and Synpcc7942_1894 and Synpcc7942_2177

21. L-glutamine transport via ABC system (periplasm), EC 3.6.3.21
   L-Glutamine [periplasm] + ATP [cytosol] + H2O [cytosol] -> H+ [cytosol] + L-Glutamine [cytosol] + Orthophosphate [cytosol] + ADP [cytosol]
   Genes: Synpcc7942_0246 and Synpcc7942_0247 and Synpcc7942_0248 and Synpcc7942_0249

22. Calcium transport via ABC system (periplasm), EC 3.6.3, 3.6.3.8
   ATP [cytosol] + H2O [cytosol] + Calcium [periplasm] -> H+ [cytosol] + Calcium [cytosol] + Orthophosphate [cytosol] + ADP [cytosol]
   Genes: Synpcc7942_1082

23. Calcium (Ca+2) transport out via proton antiport (periplasm)
   Calcium [cytosol] -> Calcium [periplasm]
   Genes: Synpcc7942_0023

Genes: Synpcc7942_1475, Synpcc7942_1570, Synpcc7942_2317, Synpcc7942_1080, Synpcc7942_1081, Synpcc7942_0445, Synpcc7942_0821, Synpcc7942_0822, Synpcc7942_1169, Synpcc7942_1305, Synpcc7942_2236, Synpcc7942_2266, Synpcc7942_0991, Synpcc7942_1082, Synpcc7942_0246, Synpcc7942_0247, Synpcc7942_0248, Synpcc7942_0249, Synpcc7942_2105, Synpcc7942_2106, Synpcc7942_2107, Synpcc7942_1236, Synpcc7942_1237, Synpcc7942_1238, Synpcc7942_1239, Synpcc7942_1257, Synpcc7942_1576, Synpcc7942_1588, Synpcc7942_1468, Synpcc7942_1469, Synpcc7942_1470, Synpcc7942_1471, Synpcc7942_1472, Synpcc7942_1473, Synpcc7942_1474, Synpcc7942_1488, Synpcc7942_1489, Synpcc7942_1490, Synpcc7942_1491, Synpcc7942_0815, Synpcc7942_1861, Synpcc7942_1893, Synpcc7942_1894, Synpcc7942_2177, Synpcc7942_0023

Subsystem: Transport, Inner Membrane